Biosynthesis of cofactors - Paenisporosarcina antarctica (part 2 of 2)
KEGG pathway panc01240
Organism: Paenisporosarcina antarctica (Prokaryotes > Bacteria > Bacilli > Paenisporosarcina)
Genes are placed on KEGG's reference pathway by orthology. The organism may not use every step.

Heme biosynthesis, plants and bacteria, glutamate => heme (module M00121, partly present)
9) Protoporphyrinogen IX => Protoporphyrin. Protoporphyrinogen IX + 3 Oxygen <=> Protoporphyrin + 3 Hydrogen peroxide (R03222, EC 1.3.3.4). Catalysed by protoporphyrinogen/coproporphyrinogen III oxidase: hemY.
10) Protoporphyrin => Heme. Protoporphyrin + Fe2+ <=> Heme + 2 H+ (R00310, EC 4.98.1.1). Catalysed by protoporphyrin/coproporphyrin ferrochelatase: hemH.

Cobalamin biosynthesis, cobyrinate a,c-diamide => cobalamin (module M00122, partly present)
1) Cob(II)yrinate a,c diamide => Adenosyl cobyrinate a,c diamide. 2 ATP + 2 Cob(II)yrinate a,c diamide + [Reduced NADPH---hemoprotein reductase] <=> 2 Triphosphate + 2 Adenosyl cobyrinate a,c diamide + [Oxidized NADPH---hemoprotein reductase] (R12184, EC 2.5.1.17). Catalysed by cob(I)alamin adenosyltransferase: E2636_04100, E2636_13645.
2) Adenosyl cobyrinate a,c diamide => Adenosyl cobyrinate hexaamide. Adenosyl cobyrinate a,c diamide + 4 L-Glutamine + 4 ATP + 4 H2O <=> Adenosyl cobyrinate hexaamide + 4 L-Glutamate + 4 Orthophosphate + 4 ADP (R05225, EC 6.3.5.10). Catalysed by adenosylcobyric acid synthase: E2636_13665.
3) Adenosyl cobyrinate hexaamide => Adenosyl cobinamide. ATP + Adenosyl cobyrinate hexaamide + (R)-1-Aminopropan-2-ol <=> ADP + Orthophosphate + Adenosyl cobinamide (R07302, EC 6.3.1.10). Catalysed by adenosylcobinamide-phosphate synthase: cobD (E2636_13680).
4) Adenosyl cobinamide => Adenosyl cobinamide phosphate. Adenosyl cobinamide + ATP <=> Adenosyl cobinamide phosphate + ADP (R05221, EC 2.7.1.156). Catalysed by adenosylcobinamide kinase / adenosylcobinamide-phosphate guanylyltransferase: E2636_13650, E2636_13670. Alternatively: Adenosyl cobinamide + GTP <=> Adenosyl cobinamide phosphate + GDP (R06558, EC 2.7.1.156). Catalysed by adenosylcobinamide kinase / adenosylcobinamide-phosphate guanylyltransferase: E2636_13650, E2636_13670.
Alternative to steps 3-4: Adenosyl cobyrinate hexaamide => Adenosyl cobinamide phosphate. Adenosyl cobyrinate hexaamide + D-1-Aminopropan-2-ol O-phosphate + ATP <=> Adenosyl cobinamide phosphate + ADP + Orthophosphate (R06529, EC 6.3.1.10). Catalysed by adenosylcobinamide-phosphate synthase: cobD.
5) Adenosyl cobinamide phosphate => Adenosine-GDP-cobinamide. Adenosyl cobinamide phosphate + GTP <=> Adenosine-GDP-cobinamide + Diphosphate (R05222, EC 2.7.7.62). Catalysed by adenosylcobinamide kinase / adenosylcobinamide-phosphate guanylyltransferase: E2636_13650, E2636_13670.
6) New starting compound: Dimethylbenzimidazole => N1-(5-Phospho-alpha-D-ribosyl)-5,6-dimethylbenzimidazole. Reaction R04148. No gene is listed for this step.
7) N1-(5-Phospho-alpha-D-ribosyl)-5,6-dimethylbenzimidazole => alpha-Ribazole. N1-(5-Phospho-alpha-D-ribosyl)-5,6-dimethylbenzimidazole + H2O <=> alpha-Ribazole + Orthophosphate (R04594, EC 3.1.3.73). Catalysed by alpha-ribazole phosphatase: E2636_13655.
8) Adenosine-GDP-cobinamide + alpha-Ribazole => Cobamide coenzyme. Cobamide coenzyme + GMP <=> Adenosine-GDP-cobinamide + alpha-Ribazole (R05223, EC 2.7.8.26). Catalysed by adenosylcobinamide-GDP ribazoletransferase: cobS (E2636_13660).

Pimeloyl-ACP biosynthesis, BioC-BioH pathway, malonyl-ACP => pimeloyl-ACP (module M00572, partly present)
1) Malonyl-[acyl-carrier protein] => Malonyl-[acp] methyl ester. Reaction R09543. No gene is listed for this step.
2) Malonyl-[acp] methyl ester => 3-Ketoglutaryl-[acp] methyl ester. Malonyl-[acp] methyl ester + Malonyl-[acyl-carrier protein] <=> 3-Ketoglutaryl-[acp] methyl ester + CO2 + Acyl-carrier protein (R10115, EC 2.3.1.179). Catalysed by 3-oxoacyl-[acyl-carrier-protein] synthase II: fabF (E2636_11425).
3) 3-Ketoglutaryl-[acp] methyl ester => 3-Hydroxyglutaryl-[acp] methyl ester. 3-Ketoglutaryl-[acp] methyl ester + NADPH + H+ <=> 3-Hydroxyglutaryl-[acp] methyl ester + NADP+ (R10116, EC 1.1.1.100). Catalysed by 3-oxoacyl-[acyl-carrier protein] reductase: E2636_01505, fabG (E2636_07920), E2636_09930, fabG (E2636_10230), E2636_16360.
4) 3-Hydroxyglutaryl-[acp] methyl ester => Enoylglutaryl-[acp] methyl ester. 3-Hydroxyglutaryl-[acp] methyl ester <=> Enoylglutaryl-[acp] methyl ester + H2O (R10117, EC 4.2.1.59). Catalysed by 3-hydroxyacyl-[acyl-carrier-protein] dehydratase: fabZ (E2636_13375).
5) Enoylglutaryl-[acp] methyl ester => Glutaryl-[acp] methyl ester. Enoylglutaryl-[acp] methyl ester + NADPH + H+ <=> Glutaryl-[acp] methyl ester + NADP+ (R10118, EC 1.3.1.10). Catalysed by enoyl-[acyl-carrier protein] reductase I: fabI (E2636_11290).
6) Glutaryl-[acp] methyl ester => 3-Ketopimeloyl-[acp] methyl ester. Glutaryl-[acp] methyl ester + Malonyl-[acyl-carrier protein] <=> 3-Ketopimeloyl-[acp] methyl ester + CO2 + Acyl-carrier protein (R10119, EC 2.3.1.179). Catalysed by 3-oxoacyl-[acyl-carrier-protein] synthase II: fabF.
7) 3-Ketopimeloyl-[acp] methyl ester => 3-Hydroxypimeloyl-[acp] methyl ester. 3-Ketopimeloyl-[acp] methyl ester + NADPH + H+ <=> 3-Hydroxypimeloyl-[acp] methyl ester + NADP+ (R10120, EC 1.1.1.100). Catalysed by 3-oxoacyl-[acyl-carrier protein] reductase: E2636_01505, fabG, E2636_09930, E2636_16360.
8) 3-Hydroxypimeloyl-[acp] methyl ester => Enoylpimeloyl-[acp] methyl ester. 3-Hydroxypimeloyl-[acp] methyl ester <=> Enoylpimeloyl-[acp] methyl ester + H2O (R10121, EC 4.2.1.59). Catalysed by 3-hydroxyacyl-[acyl-carrier-protein] dehydratase: fabZ.
9) Enoylpimeloyl-[acp] methyl ester => Pimeloyl-[acyl-carrier protein] methyl ester. Enoylpimeloyl-[acp] methyl ester + NADPH + H+ <=> Pimeloyl-[acyl-carrier protein] methyl ester + NADP+ (R10122, EC 1.3.1.10). Catalysed by enoyl-[acyl-carrier protein] reductase I: fabI.
10) Pimeloyl-[acyl-carrier protein] methyl ester => Pimeloyl-[acyl-carrier protein]. Reaction R09725. No gene is listed for this step.

Thiamine biosynthesis, prokaryotes, AIR (+ DXP/glycine) => TMP/TPP (module M00895, partly present)
1) Sulfur-carrier protein => Adenylyl-[sulfur-carrier protein]. Sulfur-carrier protein + ATP <=> Adenylyl-[sulfur-carrier protein] + Diphosphate (R07459, EC 2.7.7.73). Catalysed by sulfur carrier protein ThiS adenylyltransferase: E2636_03685.
2) Adenylyl-[sulfur-carrier protein] => Thiocarboxy-[sulfur-carrier protein]. [Enzyme]-S-sulfanylcysteine + Adenylyl-[sulfur-carrier protein] + Reduced acceptor <=> AMP + Thiocarboxy-[sulfur-carrier protein] + [Enzyme]-cysteine + Acceptor (R07461, EC 2.8.1.4). Catalysed by tRNA uracil 4-sulfurtransferase: thiI (E2636_05760).
3) New starting compound: Glycine => Iminoglycine. Glycine + Oxygen <=> Iminoglycine + Hydrogen peroxide (R07463, EC 1.4.3.19). Catalysed by glycine oxidase: thiO (E2636_03670).
4) 1-Deoxy-D-xylulose 5-phosphate + Iminoglycine + Thiocarboxy-[sulfur-carrier protein] => 2-[(2R,5Z)-2-Carboxy-4-methylthiazol-5(2H)-ylidene]ethyl phosphate. 1-Deoxy-D-xylulose 5-phosphate + Iminoglycine + Thiocarboxy-[sulfur-carrier protein] <=> 2-[(2R,5Z)-2-Carboxy-4-methylthiazol-5(2H)-ylidene]ethyl phosphate + Sulfur-carrier protein + 2 H2O (R10247, EC 2.8.1.10). Catalysed by thiazole synthase: E2636_03680.
5) 2-[(2R,5Z)-2-Carboxy-4-methylthiazol-5(2H)-ylidene]ethyl phosphate <=> 2-(2-Carboxy-4-methylthiazol-5-yl)ethyl phosphate (R09977, EC 5.3.99.10). Catalysed by thiazole tautomerase (transcriptional regulator TenI): tenI (E2636_03665).
6) New starting compound: Aminoimidazole ribotide => 4-Amino-2-methyl-5-(phosphooxymethyl)pyrimidine. Reaction R03472. No gene is listed for this step.
7) 4-Amino-2-methyl-5-(phosphooxymethyl)pyrimidine => 4-Amino-5-hydroxymethyl-2-methylpyrimidine diphosphate. ATP + 4-Amino-2-methyl-5-(phosphooxymethyl)pyrimidine <=> ADP + 4-Amino-5-hydroxymethyl-2-methylpyrimidine diphosphate (R04509, EC 2.7.4.7). Catalysed by hydroxymethylpyrimidine/phosphomethylpyrimidine kinase: thiD (E2636_03165).
8) 4-Amino-5-hydroxymethyl-2-methylpyrimidine diphosphate + 2-(2-Carboxy-4-methylthiazol-5-yl)ethyl phosphate => Thiamin monophosphate. 4-Amino-5-hydroxymethyl-2-methylpyrimidine diphosphate + 2-(2-Carboxy-4-methylthiazol-5-yl)ethyl phosphate <=> Thiamin monophosphate + Diphosphate + CO2 (R10712, EC 2.5.1.3). Catalysed by thiamine-phosphate pyrophosphorylase: E2636_03170.
9) Thiamin monophosphate => Thiamin diphosphate. Reaction R00617. No gene is listed for this step.

De novo pyrimidine biosynthesis, glutamine (+ PRPP) => UMP (module M00051, partly present)
1) L-Glutamine => Carbamoyl phosphate. 2 ATP + L-Glutamine + HCO3- + H2O <=> 2 ADP + Orthophosphate + L-Glutamate + Carbamoyl phosphate (R00575, EC 6.3.5.5). Catalysed by carbamoyl-phosphate synthase large subunit: carB (E2636_10385), E2636_13045; carbamoyl-phosphate synthase small subunit: carA (E2636_10390).
2) Carbamoyl phosphate => N-Carbamoyl-L-aspartate. Carbamoyl phosphate + L-Aspartate <=> Orthophosphate + N-Carbamoyl-L-aspartate (R01397, EC 2.1.3.2). Catalysed by aspartate carbamoyltransferase catalytic subunit: E2636_10400.
3) N-Carbamoyl-L-aspartate => (S)-Dihydroorotate. (S)-Dihydroorotate + H2O <=> N-Carbamoyl-L-aspartate (R01993, EC 3.5.2.3). Catalysed by dihydroorotase: E2636_10395.
4) (S)-Dihydroorotate => Orotate. (S)-Dihydroorotate + NAD+ <=> Orotate + H+ + NADH (R01869, EC 1.3.1.14). Catalysed by dihydroorotate dehydrogenase electron transfer subunit: E2636_10380; dihydroorotate dehydrogenase (NAD+) catalytic subunit: E2636_10375.
5) Orotate + 5-Phospho-alpha-D-ribose 1-diphosphate => Orotidine 5'-phosphate. Orotidine 5'-phosphate + Diphosphate <=> Orotate + 5-Phospho-alpha-D-ribose 1-diphosphate (R01870, EC 2.4.2.10). Catalysed by orotate phosphoribosyltransferase: E2636_10365.
6) Orotidine 5'-phosphate => UMP. Orotidine 5'-phosphate <=> UMP + CO2 (R00965, EC 4.1.1.23). Catalysed by orotidine-5'-phosphate decarboxylase: pyrF (E2636_10370).

NAD biosynthesis, tryptophan => quinolinate => NAD (module M00912, partly present)
1) L-Tryptophan => L-Formylkynurenine. L-Tryptophan + Oxygen <=> L-Formylkynurenine (R00678, EC 1.13.11.11). Catalysed by tryptophan 2,3-dioxygenase: kynA (E2636_14010).
2) L-Formylkynurenine => L-Kynurenine. L-Formylkynurenine + H2O <=> Formate + L-Kynurenine (R01959, EC 3.5.1.9). Catalysed by arylformamidase: kynB (E2636_04345).
3) L-Kynurenine => 3-Hydroxy-L-kynurenine. Reaction R01960. No gene is listed for this step.
4) 3-Hydroxy-L-kynurenine => 3-Hydroxyanthranilate. 3-Hydroxy-L-kynurenine + H2O <=> 3-Hydroxyanthranilate + L-Alanine (R02668, EC 3.7.1.3). Catalysed by kynureninase: kynU (E2636_04340).
5) 3-Hydroxyanthranilate => 2-Amino-3-carboxymuconate semialdehyde. Reaction R02665. No gene is listed for this step.
6) 2-Amino-3-carboxymuconate semialdehyde => Quinolinate. Quinolinate + H2O <=> 2-Amino-3-carboxymuconate semialdehyde (R04293). Non-enzymatic.
7) Quinolinate => Nicotinate D-ribonucleotide. Reaction R03348 (nadC), as in step 3 of module M00115.
8) Nicotinate D-ribonucleotide => Deamino-NAD+. Reaction R03005 (E2636_06780), as in step 4 of module M00115.
9) Deamino-NAD+ => NAD+. Reaction R00189 (nadE), as in step 5 of module M00115.

Further reactions
2-Methoxy-6-all-trans-polyprenyl-1,4-benzoquinol => 5-Methoxy-2-methyl-3-(all-trans-polyprenyl)benzene-1,4-diol. S-Adenosyl-L-methionine + 2-Methoxy-6-all-trans-polyprenyl-1,4-benzoquinol <=> S-Adenosyl-L-homocysteine + 5-Methoxy-2-methyl-3-(all-trans-polyprenyl)benzene-1,4-diol (R09737, EC 2.1.1.201). Catalysed by demethylmenaquinone methyltransferase / 2-methoxy-6-polyprenyl-1,4-benzoquinol methylase: E2636_09435.
D-Glucose 1-phosphate => UDP-glucose. UTP + D-Glucose 1-phosphate <=> Diphosphate + UDP-glucose (R00289, EC 2.7.7.9). Catalysed by UTP--glucose-1-phosphate uridylyltransferase: galU (E2636_12600), galU (E2636_13070).
Thiamin monophosphate => Thiamine. Thiamin monophosphate + H2O <=> Thiamine + Orthophosphate (R02135, EC 3.1.3.1). Catalysed by alkaline phosphatase: E2636_16040.
Thiamine => Thiamin diphosphate. ATP + Thiamine <=> AMP + Thiamin diphosphate (R00619, EC 2.7.6.2). Catalysed by thiamine pyrophosphokinase: E2636_10285.
3-Aminopropanal => beta-Alanine. 3-Aminopropanal + NAD+ + H2O <=> beta-Alanine + NADH + H+ (R00904, EC 1.2.1.3). Catalysed by aldehyde dehydrogenase (NAD+): E2636_08240, E2636_11065.
[Lipoyl-carrier protein E2]-N6-octanoyl-L-lysine => Enzyme N6-(dihydrolipoyl)lysine. [Lipoyl-carrier protein E2]-N6-octanoyl-L-lysine + [Fe-S] cluster scaffold protein carrying a [4Fe-4S]2+ cluster + 2 S-Adenosyl-L-methionine + 2 Reduced [2Fe-2S] ferredoxin + 8 H+ <=> Enzyme N6-(dihydrolipoyl)lysine + [Fe-S] cluster scaffold protein + 2 Hydrogen sulfide + 4 Fe2+ + 2 L-Methionine + 2 5'-Deoxyadenosine + 2 Oxidized [2Fe-2S] ferredoxin (R12423, EC 2.8.1.8). Catalysed by lipoyl synthase: lipA.
Fe-coproporphyrin III => Heme. Fe-coproporphyrin III + 2 S-Adenosyl-L-methionine <=> Heme + 2 CO2 + 2 5'-Deoxyadenosine + 2 L-Methionine (R12002, EC 1.3.98.6). Catalysed by AdoMet-dependent heme synthase: E2636_16300.
D-Ribose 5-phosphate + D-Glyceraldehyde 3-phosphate + L-Glutamine => Pyridoxal phosphate. D-Ribose 5-phosphate + D-Glyceraldehyde 3-phosphate + L-Glutamine <=> Pyridoxal phosphate + L-Glutamate + 3 H2O + Orthophosphate (R10089, EC 4.3.3.6). Catalysed by pyridoxal 5'-phosphate synthase pdxS subunit: pdxS (E2636_18115); pyridoxal 5'-phosphate synthase pdxT subunit: pdxT (E2636_18120).
4-Amino-4-deoxychorismate => 4-Aminobenzoate. 4-Amino-4-deoxychorismate <=> 4-Aminobenzoate + Pyruvate (R05553, EC 4.1.3.38). Catalysed by 4-amino-4-deoxychorismate lyase: pabC (E2636_18460).
Phylloquinone => Phylloquinol. Phylloquinone + NADH + H+ <=> Phylloquinol + NAD+ (R03816, EC 1.6.5.2). Catalysed by NAD(P)H dehydrogenase (quinone): wrbA (E2636_04240).
Heme => Heme O. Heme + H2O + trans,trans-Farnesyl diphosphate <=> Heme O + Diphosphate (R07411, EC 2.5.1.141). Catalysed by heme o synthase: E2636_10695.
GTP => 7,8-Dihydroneopterin 3'-triphosphate. GTP + H2O <=> 7,8-Dihydroneopterin 3'-triphosphate + Formate (R00424, EC 3.5.4.16). Catalysed by GTP cyclohydrolase IA: folE.
7,8-Dihydroneopterin 3'-triphosphate => 6-Pyruvoyltetrahydropterin. 7,8-Dihydroneopterin 3'-triphosphate <=> 6-Pyruvoyltetrahydropterin + Triphosphate (R04286, EC 4.2.3.12). Catalysed by 6-pyruvoyltetrahydropterin/6-carboxytetrahydropterin synthase: queD (E2636_02085).
4-Methyl-5-(2-phosphooxyethyl)thiazole + 4-Amino-5-hydroxymethyl-2-methylpyrimidine diphosphate => Thiamin monophosphate. 4-Amino-5-hydroxymethyl-2-methylpyrimidine diphosphate + 4-Methyl-5-(2-phosphooxyethyl)thiazole <=> Diphosphate + Thiamin monophosphate (R03223, EC 2.5.1.3). Catalysed by thiamine-phosphate pyrophosphorylase: E2636_03170.
Menaquinone => Menaquinol. Menaquinone + H+ + NADH <=> Menaquinol + NAD+ (R02964, EC 1.6.5.2). Catalysed by NAD(P)H dehydrogenase (quinone): wrbA.
NAD+ => NADP+. ATP + NAD+ <=> ADP + NADP+ (R00104, EC 2.7.1.23). Catalysed by NAD+ kinase: E2636_05775, E2636_11310.
Dihydrofolate <=> Folate. Dihydrofolate + NAD+ <=> Folate + NADH + H+ (R02235, EC 1.5.1.3). Catalysed by dihydrofolate reductase: E2636_08595.
Folate => Tetrahydrofolate. Tetrahydrofolate + 2 NAD+ <=> Folate + 2 NADH + 2 H+ (R00937, EC 1.5.1.3). Catalysed by dihydrofolate reductase: E2636_08595.
Tetrahydrofolate <=> THF-L-glutamate. ATP + Tetrahydrofolate + L-Glutamate <=> ADP + Orthophosphate + THF-L-glutamate (R00942, EC 6.3.2.17). Catalysed by dihydrofolate synthase / folylpolyglutamate synthase: E2636_06305, E2636_06310.
Folate => Tetrahydrofolate. Tetrahydrofolate + 2 NADP+ <=> Folate + 2 NADPH + 2 H+ (R00940, EC 1.5.1.3). Catalysed by dihydrofolate reductase: E2636_08595.
Dihydrofolate <=> Folate. Dihydrofolate + NADP+ <=> Folate + NADPH + H+ (R02236, EC 1.5.1.3). Catalysed by dihydrofolate reductase: E2636_08595.
Thiamine => 5-(2-Hydroxyethyl)-4-methylthiazole + 4-Amino-5-hydroxymethyl-2-methylpyrimidine. Thiamine + H2O <=> 4-Amino-5-hydroxymethyl-2-methylpyrimidine + 5-(2-Hydroxyethyl)-4-methylthiazole + H+ (R02133, EC 3.5.99.2). Catalysed by thiaminase (transcriptional activator TenA): tenA (E2636_03155), tenA (E2636_03660).
4-Amino-5-hydroxymethyl-2-methylpyrimidine => 4-Amino-2-methyl-5-(phosphooxymethyl)pyrimidine. ATP + 4-Amino-5-hydroxymethyl-2-methylpyrimidine <=> ADP + 4-Amino-2-methyl-5-(phosphooxymethyl)pyrimidine (R03471, EC 2.7.1.49). Catalysed by hydroxymethylpyrimidine/phosphomethylpyrimidine kinase: thiD.
5-(2-Hydroxyethyl)-4-methylthiazole => 4-Methyl-5-(2-phosphooxyethyl)thiazole. ATP + 5-(2-Hydroxyethyl)-4-methylthiazole <=> ADP + 4-Methyl-5-(2-phosphooxyethyl)thiazole (R04448, EC 2.7.1.50). Catalysed by hydroxyethylthiazole kinase: thiM (E2636_03160).
Enzyme N6-(dihydrolipoyl)lysine <=> Enzyme N6-(lipoyl)lysine. Enzyme N6-(dihydrolipoyl)lysine + NAD+ <=> Enzyme N6-(lipoyl)lysine + NADH + H+ (R07618, EC 1.8.1.4). Catalysed by dihydrolipoyl dehydrogenase: lpdA (E2636_07350), E2636_08180, lpdA (E2636_10790).
Pyridoxal <=> Pyridoxal phosphate. ATP + Pyridoxal <=> ADP + Pyridoxal phosphate (R00174, EC 2.7.1.35). Catalysed by pyridoxine kinase: pdxK (E2636_13835).
L-Methionine => S-Adenosyl-L-methionine. Orthophosphate + Diphosphate + S-Adenosyl-L-methionine <=> ATP + L-Methionine + H2O (R00177, EC 2.5.1.6). Catalysed by S-adenosylmethionine synthetase: E2636_05495.
Nicotinate => Nicotinate D-ribonucleotide. Nicotinate D-ribonucleotide + Diphosphate + ADP + Orthophosphate <=> Nicotinate + 5-Phospho-alpha-D-ribose 1-diphosphate + ATP + H2O + H+ (R01724, EC 6.3.4.21). Catalysed by nicotinate phosphoribosyltransferase: E2636_02480.
Cob(I)alamin => Cobamide coenzyme. ATP + Cob(I)alamin <=> Triphosphate + Cobamide coenzyme (R01492, EC 2.5.1.17). Catalysed by cob(I)alamin adenosyltransferase: E2636_04100, E2636_13645.
Pyridoxine <=> Pyridoxine phosphate. ATP + Pyridoxine <=> ADP + Pyridoxine phosphate (R01909, EC 2.7.1.35). Catalysed by pyridoxine kinase: pdxK.
L-Cysteine => [Enzyme]-S-sulfanylcysteine. [Enzyme]-cysteine + L-Cysteine <=> [Enzyme]-S-sulfanylcysteine + L-Alanine (R07460, EC 2.8.1.7). Catalysed by cysteine desulfurase: E2636_04610, E2636_05755, E2636_06660.
Octanoic acid => [Lipoyl-carrier protein E2]-N6-octanoyl-L-lysine. ATP + Octanoic acid + Lipoyl-carrier protein E2 <=> [Lipoyl-carrier protein E2]-N6-octanoyl-L-lysine + AMP + Diphosphate (R12429, EC 6.3.1.20). Catalysed by lipoate---protein ligase: E2636_04565.
7,8-Dihydrobiopterin => Tetrahydrobiopterin. Tetrahydrobiopterin + NADP+ <=> 7,8-Dihydrobiopterin + NADPH + H+ (R11765, EC 1.5.1.3). Catalysed by dihydrofolate reductase: E2636_08595.
THF-polyglutamate <=> THF-polyglutamate. ATP + THF-polyglutamate(n) + L-Glutamate <=> ADP + Orthophosphate + THF-polyglutamate(n+1) (R04241, EC 6.3.2.17). Catalysed by dihydrofolate synthase / folylpolyglutamate synthase: E2636_06305, E2636_06310.

Modules complete in this genome
Riboflavin biosynthesis, plants and bacteria, GTP => riboflavin/FMN/FAD (M00125)
Tetrahydrofolate biosynthesis, GTP => THF (M00126)
Adenine ribonucleotide biosynthesis, IMP => ADP,ATP (M00049)
Pyrimidine ribonucleotide biosynthesis, UMP => UDP/UTP,CDP/CTP (M00052)
C1-unit interconversion, prokaryotes (M00140)
NAD biosynthesis, aspartate => quinolinate => NAD (M00115)
Menaquinone biosynthesis, chorismate (+ polyprenyl-PP) => menaquinol (M00116)
Pantothenate biosynthesis, valine/L-aspartate => pantothenate (M00119)
Coenzyme A biosynthesis, pantothenate => CoA (M00120)
Lipoic acid biosynthesis, animals and bacteria, octanoyl-ACP => dihydrolipoyl-H => dihydrolipoyl-E2 (M00883)
Molybdenum cofactor biosynthesis, GTP => molybdenum cofactor (M00880)
Heme biosynthesis, bacteria, glutamyl-tRNA => coproporphyrin III => heme (M00926)
Pyridoxal phosphate biosynthesis, R5P + glyceraldehyde-3P + glutamine => pyridoxal-P (M00916)
